Teichoic acid biosynthesis - Clostridium beijerinckii ATCC 35702
KEGG pathway cbz00552
Organism: Clostridium beijerinckii ATCC 35702 (Prokaryotes > Bacteria > Clostridia > Clostridium)
The steps and any description are KEGG's general ones. This genome's genes are matched to them by orthology.
Class: Metabolism > Glycan biosynthesis and metabolism

Teichoic acids (TAs) are a class of cell surface glycopolymers found in the cell wall of Gram-positive bacteria. They are anionic polymers consisting of glycerol phosphate (GroP) or ribitol phosphate (RboP) repeat units linked by phosphodiester bonds. There are two types of teichoic acids: wall teichoic acid (WTA), which is attached to peptidoglycan by a disaccharide linkage unit, and lipoteichoic acid (LTA), which is attached to the plasma membrane by the Glc-DAG anchor. The repat units of both WTA and LTA may further be modified by glycosyl residues and/or D-alanine esters, generating structural variations.

## Reactions
* CDP-choline + (FucNAc4N)1 (GalNAc)2 (Glc)1 (Rib-ol)1 (P)1 (PP-Und)1 => (Cho)1 (FucNAc4N)1 (GalNAc)2 (Glc)1 (Rib-ol)1 (P)2 (PP-Und)1. CDP-choline + G13199 <=> CMP + G13200 (R12821, EC 2.7.8.-). Catalysed by lipopolysaccharide cholinephosphotransferase: Cbs_4631.
* di-trans,poly-cis-Undecaprenyl diphosphate => di-trans,poly-cis-Undecaprenyl phosphate. di-trans,poly-cis-Undecaprenyl diphosphate + H2O <=> di-trans,poly-cis-Undecaprenyl phosphate + Orthophosphate (R05627, EC 3.6.1.27). Catalysed by undecaprenyl-diphosphatase: Cbs_0997.
* D-Alanine + (DAG)1 (Glc)2 (GlcNAc)1 (Gro)2 (*)1 (P)2 => (Ala)1 (DAG)1 (Glc)2 (GlcNAc)1 (Gro)2 (*)1 (P)2. ATP + D-Alanine + G13185 <=> AMP + Diphosphate + G13186 (R12812, EC 6.1.1.13). Catalysed by D-alanine--poly(phosphoribitol) ligase subunit 1: Cbs_4332; membrane protein involved in D-alanine export: Cbs_4331; D-alanine transfer protein: Cbs_4333; D-alanine--poly(phosphoribitol) ligase subunit 2: Cbs_4330.
* D-Alanine + (DAG)1 (Gal)2 (Glc)1 (Gro)2 (*)1 (P)2 => (Ala)1 (DAG)1 (Gal)2 (Glc)1 (Gro)2 (*)1 (P)2. ATP + D-Alanine + G13192 <=> AMP + Diphosphate + G13193 (R12904, EC 6.1.1.13). Catalysed by D-alanine--poly(phosphoribitol) ligase subunit 1: Cbs_4332; membrane protein involved in D-alanine export: Cbs_4331; D-alanine transfer protein: Cbs_4333; D-alanine--poly(phosphoribitol) ligase subunit 2: Cbs_4330.
* N-Acetyl-alpha-D-glucosaminyl-diphospho-ditrans,octacis-undecaprenol + UDP-N-acetyl-D-mannosamine => N-Acetyl-beta-D-mannosaminyl-(1->4)-N-acetyl-alpha-D-glucosaminyl-diphospho-ditrans,octacis-undecaprenol. UDP-N-acetyl-D-mannosamine + N-Acetyl-alpha-D-glucosaminyl-diphospho-ditrans,octacis-undecaprenol <=> N-Acetyl-beta-D-mannosaminyl-(1->4)-N-acetyl-alpha-D-glucosaminyl-diphospho-ditrans,octacis-undecaprenol + UDP (R06129, EC 2.4.1.187). Catalysed by N-acetylglucosaminyldiphosphoundecaprenol N-acetyl-beta-D-mannosaminyltransferase: Cbs_0985.
* D-Alanine + alpha-Glycosylated WTA => (Ala)1 (Glc)1 (GlcNAc)1 (Gro)2 (ManNAc)1 (*)1 (P)2 (PP-Und)1. ATP + D-Alanine + alpha-Glycosylated WTA <=> AMP + Diphosphate + G13180 (R12863, EC 6.1.1.13). Catalysed by D-alanine--poly(phosphoribitol) ligase subunit 1: Cbs_4332; membrane protein involved in D-alanine export: Cbs_4331; D-alanine transfer protein: Cbs_4333; D-alanine--poly(phosphoribitol) ligase subunit 2: Cbs_4330.
* D-Alanine + beta-Glycosylated WTA => (Ala)1 (Glc)1 (GlcNAc)1 (Gro)1 (ManNAc)1 (Rib-ol)2 (*)1 (P)3 (PP-Und)1. ATP + D-Alanine + beta-Glycosylated WTA <=> AMP + Diphosphate + G13171 (R12867, EC 6.1.1.13). Catalysed by D-alanine--poly(phosphoribitol) ligase subunit 1: Cbs_4332; membrane protein involved in D-alanine export: Cbs_4331; D-alanine transfer protein: Cbs_4333; D-alanine--poly(phosphoribitol) ligase subunit 2: Cbs_4330.
* D-Alanine + alpha-O-GlcNAcylated WTA => (Ala)1 (GlcNAc)2 (Gro)2 (ManNAc)1 (Rib-ol)1 (*)1 (P)3 (PP-Und)1. ATP + D-Alanine + alpha-O-GlcNAcylated WTA <=> AMP + Diphosphate + G13175 (R12871, EC 6.1.1.13). Catalysed by D-alanine--poly(phosphoribitol) ligase subunit 1: Cbs_4332; membrane protein involved in D-alanine export: Cbs_4331; D-alanine transfer protein: Cbs_4333; D-alanine--poly(phosphoribitol) ligase subunit 2: Cbs_4330.
* D-Alanine + beta-O-GlcNAcylated WTA => (Ala)1 (GlcNAc)2 (Gro)2 (ManNAc)1 (Rib-ol)1 (*)1 (P)3 (PP-Und)1. ATP + D-Alanine + beta-O-GlcNAcylated WTA <=> AMP + Diphosphate + G13177 (R12873, EC 6.1.1.13). Catalysed by D-alanine--poly(phosphoribitol) ligase subunit 1: Cbs_4332; membrane protein involved in D-alanine export: Cbs_4331; D-alanine transfer protein: Cbs_4333; D-alanine--poly(phosphoribitol) ligase subunit 2: Cbs_4330.
* D-Alanine + (GlcNAc)2 (Gro)2 (ManNAc)1 (Rib-ol)1 (*)1 (P)3 (PP-Und)1 => (Ala)1 (GlcNAc)2 (Gro)2 (ManNAc)1 (Rib-ol)1 (*)1 (P)3 (PP-Und)1. ATP + D-Alanine + G13178 <=> AMP + Diphosphate + G13179 (R12875, EC 6.1.1.13). Catalysed by D-alanine--poly(phosphoribitol) ligase subunit 1: Cbs_4332; membrane protein involved in D-alanine export: Cbs_4331; D-alanine transfer protein: Cbs_4333; D-alanine--poly(phosphoribitol) ligase subunit 2: Cbs_4330.
* UDP-D-glucose + 1,2-Diacyl-sn-glycerol => beta-Glc-DAG. UDP-D-glucose + 1,2-Diacyl-sn-glycerol <=> UDP + beta-Glc-DAG (R12898, EC 2.4.1.315). Catalysed by processive 1,2-diacylglycerol beta-glucosyltransferase: Cbs_0400.
* UDP-D-glucose + beta-Glc-DAG => Glc2-DAG. UDP-D-glucose + beta-Glc-DAG <=> UDP + Glc2-DAG (R12899, EC 2.4.1.315). Catalysed by processive 1,2-diacylglycerol beta-glucosyltransferase: Cbs_0400.
* Phosphatidylglycerol + Glc2-DAG => GroP-Glc2DAG. Phosphatidylglycerol + Glc2-DAG <=> 1,2-Diacyl-sn-glycerol + GroP-Glc2DAG (R12900, EC 2.7.8.20). Catalysed by lipoteichoic acid synthase: Cbs_0372, Cbs_4667.
* Phosphatidylglycerol + GroP-Glc2DAG => Polyglycerolphosphate lipoteichoic acid. n Phosphatidylglycerol + GroP-Glc2DAG <=> n 1,2-Diacyl-sn-glycerol + Polyglycerolphosphate lipoteichoic acid (R12901). Catalysed by lipoteichoic acid synthase: Cbs_0372, Cbs_4667.
* Phosphatidylglycerol + GroP-Gal-Glc-DAG => Polyglycerolphosphate lipoteichoic acid. n Phosphatidylglycerol + GroP-Gal-Glc-DAG <=> n 1,2-Diacyl-sn-glycerol + Polyglycerolphosphate lipoteichoic acid (R12813). Catalysed by lipoteichoic acid synthase: Cbs_0372, Cbs_4667.

## Other genes on the map
* Cbs_0515: cell envelope-related transcriptional attenuator [K01005; EC 2.7.8.-]
